One subsystem of Generated by homology with MetaCyc database (JunGeng/Microbiota-D3), a genome-scale metabolic model of an organism or community that the file does not name: 4 reactions and 6 genes.

1. fumarase;fumarate hydratase;fumarase C;fumarase A;fumarase B, EC 4.2.1.2
   (S)-malate <-> fumarate + H2O  (system)
   Genes: WP_002569314.1 or WP_002578248.1

2. citrate synthase, EC 2.3.3.16, 2.3.3.1
   acetyl-CoA + oxaloacetate + H2O -> citrate + CoA + H+  (system)
   Genes: WP_002567746.1 or WP_002574968.1

3. isocitrate dehydrogenase;NADP-dependent isocitrate dehydrogenase;NADP+-dependent isocitrate dehydrogenase, EC 1.1.1.42
   NADP+ + D-threo-isocitrate <-> 2-oxoglutarate + CO2 + NADPH  (system)
   Genes: WP_002576970.1

4. propionyl-CoA carboxylase;propionyl CoA carboxylase, EC 6.4.1.3
   ATP + hydrogencarbonate + propanoyl-CoA <-> ADP + (S)-methylmalonyl-CoA + H+ + phosphate  (system)
   Genes: WP_002577519.1

Genes: WP_002569314.1, WP_002578248.1, WP_002567746.1, WP_002574968.1, WP_002576970.1, WP_002577519.1

Subsystem: methylaspartate cycle